Transport, Inner Membrane in an organism or community that the file does not name
Subsystem of G177_gf (liaochen1988/Deep_learning_metabolomics_Sergei), a genome-scale metabolic model of an organism or community that the file does not name. It holds 72 reactions and 39 genes.
The model file names no subsystems; reactions are grouped by the subsystem or pathway that their identifiers have in BiGG, VMH, KEGG or MetaCyc, so a group may be only a fragment of its pathway.

reaction | equation | compartment | EC | gene rule | PMID
1,2 diacylglycerol transport via flipping (periplasm to cytoplasm, n-C12:0) | 1,2-Diacyl-sn-glycerol (didodecanoyl, n-C12:0) [periplasm] -> 1,2-Diacyl-sn-glycerol (didodecanoyl, n-C12:0) [cytosol] | several | - | - | -
1,2 diacylglycerol transport via flipping (periplasm to cytoplasm, n-C14:1) | 1,2-Diacyl-sn-glycerol (ditetradec-7-enoyl, n-C14:1) [periplasm] -> 1,2-Diacyl-sn-glycerol (ditetradec-7-enoyl, n-C14:1) [cytosol] | several | - | - | -
2-Acyl-sn-glycero-3-phosphoethanolamine (n-C12:0) transporter via facilitated diffusion (periplasm) | 2-Acyl-sn-glycero-3-phosphoethanolamine (n-C12:0) [periplasm] -> 2-Acyl-sn-glycero-3-phosphoethanolamine (n-C12:0) [cytosol] | several | - | - | -
2-Acyl-sn-glycero-3-phosphoethanolamine (n-C14:1) transporter via facilitated diffusion (periplasm) | 2-Acyl-sn-glycero-3-phosphoethanolamine (n-C14:1) [periplasm] -> 2-Acyl-sn-glycero-3-phosphoethanolamine (n-C14:1) [cytosol] | several | - | - | -
2-Acyl-sn-glycero-3-phosphoethanolamine (n-C16:1) transporter via facilitated diffusion (periplasm) | 2-Acyl-sn-glycero-3-phosphoethanolamine (n-C16:1) [periplasm] -> 2-Acyl-sn-glycero-3-phosphoethanolamine (n-C16:1) [cytosol] | several | - | - | -
2-Acyl-sn-glycero-3-phosphoglycerol (n-C14:0) transporter via facilitated diffusion (periplasm) | 2-Acyl-sn-glycero-3-phosphoglycerol (n-C14:0) [periplasm] -> 2-Acyl-sn-glycero-3-phosphoglycerol (n-C14:0) [cytosol] | several | - | - | -
2-Acyl-sn-glycero-3-phosphoglycerol (n-C16:0) transporter via facilitated diffusion (periplasm) | 2-Acyl-sn-glycero-3-phosphoglycerol (n-C16:0) [periplasm] -> 2-Acyl-sn-glycero-3-phosphoglycerol (n-C16:0) [cytosol] | several | - | - | -
2-Acyl-sn-glycero-3-phosphoglycerol (n-C16:1) transporter via facilitated diffusion (periplasm) | 2-Acyl-sn-glycero-3-phosphoglycerol (n-C16:1) [periplasm] -> 2-Acyl-sn-glycero-3-phosphoglycerol (n-C16:1) [cytosol] | several | - | - | -
2-Acyl-sn-glycero-3-phosphoglycerol (n-C18:0) transporter via facilitated diffusion (periplasm) | 2-Acyl-sn-glycero-3-phosphoglycerol (n-C18:0) [periplasm] -> 2-Acyl-sn-glycero-3-phosphoglycerol (n-C18:0) [cytosol] | several | - | - | -
2-Acyl-sn-glycero-3-phosphoglycerol (n-C18:1) transporter via facilitated diffusion (periplasm) | 2-Acyl-sn-glycero-3-phosphoglycerol (n-C18:1) [periplasm] -> 2-Acyl-sn-glycero-3-phosphoglycerol (n-C18:1) [cytosol] | several | - | - | -
N-Acetyl-D-glucosamine transport via PEP:Pyr PTS  (periplasm) | N-Acetyl-D-glucosamine [periplasm] + Phosphoenolpyruvate [cytosol] -> N-Acetyl-D-glucosamine 6-phosphate [cytosol] + Pyruvate [cytosol] | several | - | PFFPKHCH_01476 or (PFFPKHCH_00158 and PFFPKHCH_01475) or (PFFPKHCH_00158 and PFFPKHCH_01495) | -
Adenine transport via proton symport (reversible) (periplasm) | Adenine [periplasm] + H+ [periplasm] -> Adenine [cytosol] + H+ [cytosol] | several | - | PFFPKHCH_01308 | -
D-alanyl-D-alanine (DalaDala) transport via ABC system (periplasm) | D-Alanyl-D-alanine [periplasm] + ATP [cytosol] + H2O [cytosol] -> ADP [cytosol] + D-Alanyl-D-alanine [cytosol] + H+ [cytosol] + Phosphate [cytosol] | several | - | (PFFPKHCH_00408 and PFFPKHCH_01600) or (PFFPKHCH_01598 and PFFPKHCH_01600) or (PFFPKHCH_00409 and PFFPKHCH_00411 and PFFPKHCH_01601) or (PFFPKHCH_00408 and PFFPKHCH_00409 and PFFPKHCH_00460 and PFFPKHCH_01597) or (PFFPKHCH_00409 and PFFPKHCH_00460 and PFFPKHCH_01597 and PFFPKHCH_01601) | -
L-alanine transport in via proton symport (periplasm) | L-Alanine [periplasm] + H+ [periplasm] -> L-Alanine [cytosol] + H+ [cytosol] | several | - | PFFPKHCH_01759 | -
L-arginine transport via ABC system (periplasm) | L-Arginine [periplasm] + ATP [cytosol] + H2O [cytosol] -> ADP [cytosol] + L-Arginine [cytosol] + H+ [cytosol] + Phosphate [cytosol] | several | 3.6.3.21 | PFFPKHCH_00677 | -
L-asparagine reversible transport via proton symport (periplasm) | L-Asparagine [periplasm] + H+ [periplasm] -> L-Asparagine [cytosol] + H+ [cytosol] | several | - | PFFPKHCH_01623 | -
Beta-alanine transport in via proton symport (periplasm) | Beta-Alanine [periplasm] + H+ [periplasm] -> Beta-Alanine [cytosol] + H+ [cytosol] | several | - | PFFPKHCH_01759 | -
L-Cysteinylglycine (Cys-Gly) transport via ABC system (periplasm) | ATP [cytosol] + Cys Gly [periplasm] + H2O [cytosol] -> ADP [cytosol] + Cys Gly [cytosol] + H+ [cytosol] + Phosphate [cytosol] | several | - | (PFFPKHCH_00409 and PFFPKHCH_00411 and PFFPKHCH_01601) or (PFFPKHCH_00408 and PFFPKHCH_00409 and PFFPKHCH_00460 and PFFPKHCH_01597) or (PFFPKHCH_00409 and PFFPKHCH_00460 and PFFPKHCH_01597 and PFFPKHCH_01601) | -
CO2 transporter via diffusion (periplasm) | CO2 [periplasm] <-> CO2 [cytosol] | several | - | none (spontaneous) | -
Copper transport via ABC system (periplasm) | ATP [cytosol] + Copper [periplasm] + H2O [cytosol] -> ADP [cytosol] + Copper [cytosol] + H+ [cytosol] + Phosphate [cytosol] | several | 3.6.3.4 | PFFPKHCH_01127 and PFFPKHCH_01340 and PFFPKHCH_01342 | -
L-cysteine export via ABC system (cytoplasm to periplasm) | ATP [cytosol] + L-Cysteine [cytosol] + H2O [cytosol] -> ADP [cytosol] + L-Cysteine [periplasm] + H+ [cytosol] + Phosphate [cytosol] | several | 3.6.3.21 | PFFPKHCH_00652 | -
D-alanine transport in via proton symport (periplasm) | D-Alanine [periplasm] + H+ [periplasm] -> D-Alanine [cytosol] + H+ [cytosol] | several | - | PFFPKHCH_01759 | -
D-serine transport in via proton symport (periplasm) | H+ [periplasm] + D-Serine [periplasm] -> H+ [cytosol] + D-Serine [cytosol] | several | - | PFFPKHCH_01759 | -
Fructose-6-phosphate transport via phosphate antiport (periplasm) | D-Fructose 6-phosphate [periplasm] + 2 Phosphate [cytosol] -> D-Fructose 6-phosphate [cytosol] + 2 Phosphate [periplasm] | several | - | PFFPKHCH_00347 | -
FAD transporter, periplasm | FAD [cytosol] -> FAD [periplasm] | several | - | - | -
Iron (II) transport via ABC system (GTP) (periplasm) | Fe2+ [periplasm] + GTP [cytosol] + H2O [cytosol] -> Fe2+ [cytosol] + GDP [cytosol] + H+ [cytosol] + Phosphate [cytosol] | several | - | PFFPKHCH_00492 | -
Iron (III) transport via ABC system (GTP) (periplasm) | Iron (Fe3+) [periplasm] + GTP [cytosol] + H2O [cytosol] -> Iron (Fe3+) [cytosol] + GDP [cytosol] + H+ [cytosol] + Phosphate [cytosol] | several | - | PFFPKHCH_00492 | -
Glucose-6-phosphate transport via phosphate antiport (periplasm) | D-Glucose 6-phosphate [periplasm] + 2 Phosphate [cytosol] -> D-Glucose 6-phosphate [cytosol] + 2 Phosphate [periplasm] | several | - | PFFPKHCH_00347 | -
D-Glucosamine 6-phosphate transport via phosphate antiport (periplasm) | D-Glucosamine 6-phosphate [periplasm] + 2 Phosphate [cytosol] -> D-Glucosamine 6-phosphate [cytosol] + 2 Phosphate [periplasm] | several | - | PFFPKHCH_00347 | -
D-glucose transport via PEP:Pyr PTS (periplasm) | D-Glucose [periplasm] + Phosphoenolpyruvate [cytosol] -> D-Glucose 6-phosphate [cytosol] + Pyruvate [cytosol] | several | - | PFFPKHCH_01475 or PFFPKHCH_01495 or (PFFPKHCH_00158 and PFFPKHCH_01475) or (PFFPKHCH_00158 and PFFPKHCH_01495) | -
Glycerol transport via channel (periplasm) | Glycerol [cytosol] <-> Glycerol [periplasm] | several | - | none (spontaneous) | -
Glycine transport in via proton symport (periplasm) | Glycine [periplasm] + H+ [periplasm] -> Glycine [cytosol] + H+ [cytosol] | several | - | PFFPKHCH_01759 | -
H2O transport via diffusion (periplasm) | H2O [periplasm] <-> H2O [cytosol] | several | - | none (spontaneous) | -
L-histidine transport via ABC system (periplasm) | ATP [cytosol] + H2O [cytosol] + L-Histidine [periplasm] -> ADP [cytosol] + H+ [cytosol] + L-Histidine [cytosol] + Phosphate [cytosol] | several | 3.6.3.21 | PFFPKHCH_00677 | -
Na+/myo-inositol symporter (periplasm) | Myo-Inositol [periplasm] + Sodium [periplasm] -> Myo-Inositol [cytosol] + Sodium [cytosol] | several | - | PFFPKHCH_01665 | -
Lactose transport via proton aniport (periplasm) | H+ [periplasm] + Lactose [cytosol] -> H+ [cytosol] + Lactose [periplasm] | several | - | - | -
L-lysine transport via ABC system (periplasm) | ATP [cytosol] + H2O [cytosol] + L-Lysine [periplasm] -> ADP [cytosol] + H+ [cytosol] + L-Lysine [cytosol] + Phosphate [cytosol] | several | 3.6.3.21 | PFFPKHCH_00677 | -
L-lysine transport in via proton symport (periplasm) | H+ [periplasm] + L-Lysine [periplasm] -> H+ [cytosol] + L-Lysine [cytosol] | several | - | PFFPKHCH_00462 | -
Mannose-6-phosphate transport via phosphate antiport (periplasm) | D-Mannose 6-phosphate [periplasm] + 2 Phosphate [cytosol] -> D-Mannose 6-phosphate [cytosol] + 2 Phosphate [periplasm] | several | - | PFFPKHCH_00347 | -
L-methionine transport via ABC system (periplasm) | ATP [cytosol] + H2O [cytosol] + L-Methionine [periplasm] -> ADP [cytosol] + H+ [cytosol] + L-Methionine [cytosol] + Phosphate [cytosol] | several | - | PFFPKHCH_01472 or (PFFPKHCH_01472 and PFFPKHCH_01473) | -
Manganese (Mn+2) transport in via proton symport (periplasm) | H+ [periplasm] + Manganese [periplasm] -> H+ [cytosol] + Manganese [cytosol] | several | - | PFFPKHCH_01738 | -
Phosphatidylethanolamine transport via ABC system (n-C12:0, periplasm) | ATP [cytosol] + H2O [cytosol] + Phosphatidylethanolamine (didodecanoyl, n-C12:0) [cytosol] -> ADP [cytosol] + H+ [cytosol] + Phosphatidylethanolamine (didodecanoyl, n-C12:0) [periplasm] + Phosphate [cytosol] | several | - | PFFPKHCH_00678 or PFFPKHCH_00679 or PFFPKHCH_01656 | -
Phosphatidylethanolamine transport via ABC system (n-C14:1, periplasm) | ATP [cytosol] + H2O [cytosol] + Phosphatidylethanolamine (ditetradec-7-enoyl, n-C14:1) [cytosol] -> ADP [cytosol] + H+ [cytosol] + Phosphatidylethanolamine (ditetradec-7-enoyl, n-C14:1) [periplasm] + Phosphate [cytosol] | several | - | PFFPKHCH_00678 or PFFPKHCH_00679 or PFFPKHCH_01656 | -
Phosphatidylethanolamine transport via ABC system (n-C16:1, periplasm) | ATP [cytosol] + H2O [cytosol] + Phosphatidylethanolamine (dihexadec-9enoyl, n-C16:1) [cytosol] -> ADP [cytosol] + H+ [cytosol] + Phosphatidylethanolamine (dihexadec-9enoyl, n-C16:1) [periplasm] + Phosphate [cytosol] | several | - | PFFPKHCH_00678 or PFFPKHCH_00679 or PFFPKHCH_01656 | -
Phosphatidylglycerol transport via ABC system (n-C12:0, periplasm) | ATP [cytosol] + H2O [cytosol] + Phosphatidylglycerol (didodecanoyl, n-C12:0) [cytosol] -> ADP [cytosol] + H+ [cytosol] + Phosphatidylglycerol (didodecanoyl, n-C12:0) [periplasm] + Phosphate [cytosol] | several | - | PFFPKHCH_00678 or PFFPKHCH_00679 or PFFPKHCH_01656 | -
Phosphatidylglycerol transport via ABC system (n-C14:0, periplasm) | ATP [cytosol] + H2O [cytosol] + Phosphatidylglycerol (ditetradecanoyl, n-C14:0) [cytosol] -> ADP [cytosol] + H+ [cytosol] + Phosphatidylglycerol (ditetradecanoyl, n-C14:0) [periplasm] + Phosphate [cytosol] | several | - | PFFPKHCH_00678 or PFFPKHCH_00679 or PFFPKHCH_01656 | -
Phosphatidylglycerol transport via ABC system (n-C14:1, periplasm) | ATP [cytosol] + H2O [cytosol] + Phosphatidylglycerol (ditetradec-7-enoyl, n-C14:1) [cytosol] -> ADP [cytosol] + H+ [cytosol] + Phosphatidylglycerol (ditetradec-7-enoyl, n-C14:1) [periplasm] + Phosphate [cytosol] | several | - | PFFPKHCH_00678 or PFFPKHCH_00679 or PFFPKHCH_01656 | -
Phosphatidylglycerol transport via ABC system (n-C16:0, periplasm) | ATP [cytosol] + H2O [cytosol] + Phosphatidylglycerol (dihexadecanoyl, n-C16:0) [cytosol] -> ADP [cytosol] + H+ [cytosol] + Phosphatidylglycerol (dihexadecanoyl, n-C16:0) [periplasm] + Phosphate [cytosol] | several | - | PFFPKHCH_00678 or PFFPKHCH_00679 or PFFPKHCH_01656 | -
Phosphatidylglycerol transport via ABC system (n-C16:1, periplasm) | ATP [cytosol] + H2O [cytosol] + Phosphatidylglycerol (dihexadec-9-enoyl, n-C16:1) [cytosol] -> ADP [cytosol] + H+ [cytosol] + Phosphatidylglycerol (dihexadec-9-enoyl, n-C16:1) [periplasm] + Phosphate [cytosol] | several | - | PFFPKHCH_00678 or PFFPKHCH_00679 or PFFPKHCH_01656 | -
Phosphatidylglycerol transport via ABC system (n-C18:0, periplasm) | ATP [cytosol] + H2O [cytosol] + Phosphatidylglycerol (dioctadecanoyl, n-C18:0) [cytosol] -> ADP [cytosol] + H+ [cytosol] + Phosphatidylglycerol (dioctadecanoyl, n-C18:0) [periplasm] + Phosphate [cytosol] | several | - | PFFPKHCH_00678 or PFFPKHCH_00679 or PFFPKHCH_01656 | -
Phosphatidylglycerol transport via ABC system (n-C18:1, periplasm) | ATP [cytosol] + H2O [cytosol] + Phosphatidylglycerol (dioctadec-11-enoyl, n-C18:1) [cytosol] -> ADP [cytosol] + H+ [cytosol] + Phosphatidylglycerol (dioctadec-11-enoyl, n-C18:1) [periplasm] + Phosphate [cytosol] | several | - | PFFPKHCH_00678 or PFFPKHCH_00679 or PFFPKHCH_01656 | -
Phosphatidylglycerophosphate transport via ABC system (n-C16:0, periplasm) | ATP [cytosol] + H2O [cytosol] + Phosphatidylglycerophosphate (dihexadecanoyl, n-C16:0) [cytosol] -> ADP [cytosol] + H+ [cytosol] + Phosphatidylglycerophosphate (dihexadecanoyl, n-C16:0) [periplasm] + Phosphate [cytosol] | several | - | PFFPKHCH_00678 or PFFPKHCH_00679 or PFFPKHCH_01656 | -
Putrescine transport via ABC system (periplasm) | ATP [cytosol] + H2O [cytosol] + Putrescine [periplasm] -> ADP [cytosol] + H+ [cytosol] + Phosphate [cytosol] + Putrescine [cytosol] | several | 3.6.3.31 | PFFPKHCH_00902 or PFFPKHCH_01127 | -
Putrescine/ornithine antiporter (periplasm) | Ornithine [cytosol] + Putrescine [periplasm] <-> Ornithine [periplasm] + Putrescine [cytosol] | several | - | - | -
Ornithine transport via ABC system (periplasm) | ATP [cytosol] + H2O [cytosol] + Ornithine [periplasm] -> ADP [cytosol] + H+ [cytosol] + Ornithine [cytosol] + Phosphate [cytosol] | several | 3.6.3.21 | PFFPKHCH_00677 | -
R 3 Hydroxy acid transport diffusion C120   periplasm | 3 Hydroxydodecanoic acid [periplasm] <-> 3 Hydroxydodecanoic acid [cytosol] | several | - | - | -
R 3 Hydroxy acid transport diffusion C80   periplasm | 3 hydroxyoctanoic acid [periplasm] <-> 3 hydroxyoctanoic acid [cytosol] | several | - | - | -
Sulfite transport via ABC system (periplasm) | ATP [cytosol] + H2O [cytosol] + Sulfite [periplasm] -> ADP [cytosol] + H+ [cytosol] + Phosphate [cytosol] + Sulfite [cytosol] | several | - | PFFPKHCH_00902 | -
Thiamine transport via ABC system (periplasm) | ATP [cytosol] + H2O [cytosol] + Thiamin [periplasm] -> ADP [cytosol] + H+ [cytosol] + Phosphate [cytosol] + Thiamin [cytosol] | several | - | PFFPKHCH_00900 or (PFFPKHCH_00900 and PFFPKHCH_00901) | -
UHBZ1t LPAREN pp RPAREN | 4-Hydroxybenzoate [periplasm] + H+ [periplasm] -> 4-Hydroxybenzoate [cytosol] + H+ [cytosol] | several | - | - | -
Arsenate reversible transport via symport (periplasm) | Arsenate [periplasm] + H+ [periplasm] -> Arsenate [cytosol] + H+ [cytosol] | several | - | PFFPKHCH_00713 | -
Arsenate transporter via sodium antiport (periplasm) | Arsenate [cytosol] + Sodium [periplasm] -> Arsenate [periplasm] + Sodium [cytosol] | several | - | - | -
Calcium transport via ABC system (periplasm) | ATP [cytosol] + Calcium [cytosol] + H2O [cytosol] -> ADP [cytosol] + Calcium [periplasm] + H+ [cytosol] + Phosphate [cytosol] | several | 3.6.3.8 | - | -
Calcium transport via ABC system (periplasm) | ATP [cytosol] + Calcium [periplasm] + H2O [cytosol] -> ADP [cytosol] + Calcium [cytosol] + H+ [cytosol] + Phosphate [cytosol] | several | 3.6.3.8 | PFFPKHCH_01567 | -
Choline transport via proton symport (periplasm) | Choline [periplasm] + H+ [periplasm] -> Choline [cytosol] + H+ [cytosol] | several | - | PFFPKHCH_00265 | -
Choline transport via proton antiport (periplasm) | Choline [cytosol] + H+ [periplasm] -> Choline [periplasm] + H+ [cytosol] | several | - | - | -
Chromate transport via ABC system (periplasm) | ATP [cytosol] + Chromate [periplasm] + H2O [cytosol] -> ADP [cytosol] + Chromate [cytosol] + H+ [cytosol] + Phosphate [cytosol] | several | - | PFFPKHCH_00902 | -
Chromate transport out via proton antiport (cytoplasm to periplasm) | Chromate [cytosol] + H+ [periplasm] -> Chromate [periplasm] + H+ [cytosol] | several | - | - | -
Glutathione export via ABC system (cytoplasm to periplasm) | ATP [cytosol] + Reduced glutathione [cytosol] + H2O [cytosol] -> ADP [cytosol] + Reduced glutathione [periplasm] + H+ [cytosol] + Phosphate [cytosol] | several | - | PFFPKHCH_00652 or PFFPKHCH_00678 | -
Reduced glutathione via ABC system (periplasm) | ATP [cytosol] + Reduced glutathione [periplasm] + H2O [cytosol] -> ADP [cytosol] + Reduced glutathione [cytosol] + H+ [cytosol] + Phosphate [cytosol] | several | - | PFFPKHCH_00458 and PFFPKHCH_01598 and PFFPKHCH_01599 | -
Protoheme transport via ABC system  periplasm to cytosol | ATP [cytosol] + H2O [cytosol] + Protoheme [periplasm] -> ADP [cytosol] + H+ [cytosol] + Protoheme [cytosol] + Phosphate [cytosol] | several | - | - | -
Protoheme transport via ABC system (periplasm) | ATP [cytosol] + H2O [cytosol] + Protoheme [cytosol] -> ADP [cytosol] + H+ [cytosol] + Protoheme [periplasm] + Phosphate [cytosol] | several | 3.6.3.41 | PFFPKHCH_01133 | -

Genes: PFFPKHCH_01476, PFFPKHCH_00158, PFFPKHCH_01475, PFFPKHCH_01495, PFFPKHCH_01308, PFFPKHCH_00408, PFFPKHCH_01600, PFFPKHCH_01598, PFFPKHCH_00409, PFFPKHCH_00411, PFFPKHCH_01601, PFFPKHCH_00460, PFFPKHCH_01597, PFFPKHCH_01759, PFFPKHCH_00677, PFFPKHCH_01623, PFFPKHCH_00713, PFFPKHCH_01567, PFFPKHCH_00265, PFFPKHCH_00902, PFFPKHCH_01127, PFFPKHCH_01340, PFFPKHCH_01342, PFFPKHCH_00652, PFFPKHCH_00347, PFFPKHCH_00492, PFFPKHCH_00678, PFFPKHCH_00458, PFFPKHCH_01599, PFFPKHCH_01665, PFFPKHCH_00462, PFFPKHCH_01472, PFFPKHCH_01473, PFFPKHCH_01738, PFFPKHCH_00679, PFFPKHCH_01656, PFFPKHCH_01133, PFFPKHCH_00900, PFFPKHCH_00901